Cardiolipin Biosynthesis CL(i-14:0/i-16:0/i-14:0/a-13:0) (SMP0063100, PW064059)

Organism: Homo sapiens
Category: Disease

Summary:
Cardiolipin (CL) is an important component of the inner mitochondrial membrane where it constitutes about 20% of the total lipid composition. It is essential for the optimal function of numerous enzymes that are involved in mitochondrial energy metabolism. (Wikipedia) Cardiolipin biosynthesis occurs mainly in the mitochondria, but there also exists an alternative synthesis route for CDP-diacylglycerol that takes place in the endoplasmic reticulum. This second route may supplement this pathway. All membrane-localized enzymes are coloured dark green in the image. First, dihydroxyacetone phosphate (or glycerone phosphate) from glycolysis is used by the cytosolic enzyme glycerol-3-phosphate dehydrogenase [NAD(+)] to synthesize sn-glycerol 3-phosphate. Second, the mitochondrial outer membrane enzyme glycerol-3-phosphate acyltransferase esterifies an acyl-group to the sn-1 position of sn-glycerol 3-phosphate to form 1-acyl-sn-glycerol 3-phosphate (lysophosphatidic acid or LPA). Third, the enzyme 1-acyl-sn-glycerol-3-phosphate acyltransferase converts LPA into phosphatidic acid (PA or 1,2-diacyl-sn-glycerol 3-phosphate) by esterifying an acyl-group to the sn-2 position of the glycerol backbone. PA is then transferred to the inner mitochondrial membrane to continue cardiolipin synthesis. Fourth, magnesium-dependent phosphatidate cytidylyltransferase catalyzes the conversion of PA into CDP-diacylglycerol. Fifth, CDP-diacylglycerol--glycerol-3-phosphate 3-phosphatidyltransferase synthesizes phosphatidylglycerophosphate (PGP). Sixth, phosphatidylglycerophosphatase and protein-tyrosine phosphatase dephosphorylates PGP to form phosphatidylglycerol (PG). Last, cardiolipin synthase catalyzes the synthesis of cardiolipin by transferring a phosphatidyl group from a second CDP-diacylglycerol to PG. It requires a divalent metal cation cofactor. Newly synthesized cardiolipins undergo remodeling, a process carried out by the enzyme tafazzin. A mutated tafazzin gene disrupts this post-synthetic remodeling and causes Barth syndrome (BTHS), an X-linked human disease (PMID: 16973164). BTHS patients seem to lack acyl specificity and consequently, many potential cardiolipin species can exist (PMID: 16226238).

Proteins:
Phosphatidate cytidylyltransferase 2 (CDS2, O95674); Cardiolipin synthase (CRLS1, Q9UJA2); CDP-diacylglycerol--glycerol-3-phosphate 3-phosphatidyltransferase, mitochondrial (PGS1, Q32NB8); Glycerol-3-phosphate acyltransferase 1, mitochondrial (GPAM, Q9HCL2); Glycerol-3-phosphate dehydrogenase [NAD(+)], cytoplasmic (GPD1, P21695); Phosphatidylglycerophosphatase and protein-tyrosine phosphatase 1 (PTPMT1, Q8WUK0); 1-acyl-sn-glycerol-3-phosphate acyltransferase epsilon (AGPAT5, Q9NUQ2)

Metabolites:
CDP-DG(i-14:0/a-13:0); CDP-DG(i-14:0/i-16:0); CL(i-14:0/i-16:0/i-14:0/a-13:0); Coenzyme A; Cytidine monophosphate; Cytidine triphosphate; Dihydroxyacetone phosphate; Glycerol 3-phosphate; Hydrogen Ion; Isohexadecanoyl-CoA; Isotetradecanoyl-CoA; LPA(i-14:0/0:0); NAD; NADH; PA(i-14:0/i-16:0); PG(i-14:0/i-16:0); PGP(i-14:0/i-16:0); Phosphate; Pyrophosphate; Water

Reactions and transport:
1. NADH + Dihydroxyacetone phosphate + Hydrogen Ion => NAD + Glycerol 3-phosphate; catalysed by Glycerol-3-phosphate dehydrogenase [NAD(+)], cytoplasmic (GPD1)
2. Isotetradecanoyl-CoA + Glycerol 3-phosphate => Coenzyme A + LPA(i-14:0/0:0); catalysed by Glycerol-3-phosphate acyltransferase 1, mitochondrial (GPAM)
3. LPA(i-14:0/0:0) + Isohexadecanoyl-CoA => Coenzyme A + PA(i-14:0/i-16:0); catalysed by 1-acyl-sn-glycerol-3-phosphate acyltransferase epsilon (AGPAT5)
4. Cytidine triphosphate + PA(i-14:0/i-16:0) => CDP-DG(i-14:0/i-16:0) + Pyrophosphate; catalysed by Phosphatidate cytidylyltransferase 2 (CDS2); EC 2.7.7.41
5. CDP-DG(i-14:0/i-16:0) + Glycerol 3-phosphate => Cytidine monophosphate + PGP(i-14:0/i-16:0); catalysed by CDP-diacylglycerol--glycerol-3-phosphate 3-phosphatidyltransferase, mitochondrial (PGS1); EC 2.7.8.5
6. Water + PGP(i-14:0/i-16:0) => PG(i-14:0/i-16:0) + Phosphate; catalysed by Phosphatidylglycerophosphatase and protein-tyrosine phosphatase 1 (PTPMT1)
7. PG(i-14:0/i-16:0) + CDP-DG(i-14:0/a-13:0) => Cytidine monophosphate + CL(i-14:0/i-16:0/i-14:0/a-13:0); catalysed by Cardiolipin synthase (CRLS1)

Linked pathways:
Glycolysis via Dihydroxyacetone phosphate

References:
PMID 16678169, PMID 21173190, PMID 22409430, PMID 18238778, PMID 16460752, PMID 24549054, PMID 7772607, PMID 14702039, PMID 17974005